Path2Models BMID000000142048: Inositol phosphate metabolism
Organism: Haemophilus influenzae (strain PittEE)
4 reactions and 4 genes.
The model assigns no subsystems; reactions are grouped by the KEGG pathway of their KEGG reaction, so a group may be only a fragment of its pathway. Arrows are two-way because the pipeline did not curate directions.

- glycerone phosphate ⇌ D-glyceraldehyde 3-phosphate in the intracellular. D-glyceraldehyde-3-phosphate aldose-ketose-isomerase (EC 5.3.1.1), encoded by CGSHiEE_08705 or MetaCyc_GJDD_1615_MONOMER or MetaCyc_GJDD_1616_MONOMER. KEGG R01015.
- H2O + 1D-myo-inositol 3-phosphate(2-) ⇌ myo-inositol + phosphate in the intracellular. 1D-myo-Inositol 3-phosphate phosphohydrolase (EC 3.1.3.25), encoded by CGSHiEE_07280. KEGG R01187.
- H2O + 1D-myo-inositol 4-phosphate(2-) ⇌ myo-inositol + phosphate in the intracellular. 1D-myo-Inositol 4-phosphate phosphohydrolase (EC 3.1.3.25), encoded by CGSHiEE_07280. KEGG R01186.
- H2O + 1D-myo-inositol 1-phosphate(2-) ⇌ myo-inositol + phosphate in the intracellular. 1D-myo-Inositol 1-phosphate phosphohydrolase (EC 3.1.3.25), encoded by CGSHiEE_07280. KEGG R01185.